EXC-STARCH-N27 in an organism or community that the file does not name
Subsystem of SRR22360819_bin.20 (ParkinsonLab/Chicken_microbiome), a genome-scale metabolic model of an organism or community that the file does not name. It holds 4 reactions and 3 genes.

reaction | equation | compartment | EC | gene rule | PMID
Maltose-ABC transport | H2O [cytosol] + ATP [cytosol] + Maltose [extracellular space] → Phosphate [cytosol] + H+ [cytosol] + Maltose [cytosol] + ADP [cytosol] | several | 3.6.3.18, 3.6.3.19, 3.A.1.1.- | k141_181894_850_1932 or k141_63750_1533_2828 | -
Pullulanase (exo, acting on n27-Starch with 3 alpha1-4 bonds) | starch (n=27, 3xalpha1-6, 23xalpha1-4)-e0 + 3 H2O → 2 Amylotriose + Maltooctaose-e0 + Maltotridecaose-e0 | extracellular space | 3.2.1.41, 3.2.1.69 | k141_152582_4226_2511 | -
ATP phosphohydrolase (disaccharide-importing) | H2O [cytosol] + ATP [cytosol] + Amylotriose [extracellular space] → Phosphate [cytosol] + H+ [cytosol] + ADP [cytosol] + Amylotriose [cytosol] | several | 3.6.3.18, 7.5.2.2 | k141_181894_850_1932 | -
Pullulanase (exo, acting on n19-Starch with 3 alpha1-4 bonds) | 3 H2O + starch (n=19, 3xalpha1-6, 15xalpha1-4)-e0 → 2 D-Glucose + Maltohexaose-e0 + Maltoundecaose-e0 | extracellular space | 3.2.1.41, 3.2.1.69 | k141_152582_4226_2511 | -

Genes: k141_181894_850_1932, k141_63750_1533_2828, k141_152582_4226_2511